A KEGG organism pathway
Organism: Pseudoalteromonas sp. NC201 (Prokaryotes > Bacteria > other Gammaproteobacteria > Pseudoalteromonas)
Derived from the reference map by orthology, which does not show that the pathway is active here.

[Reactions]
- Daidzin => Daidzein. Daidzin + H2O <=> Daidzein + beta-D-Glucose (R13051, EC 3.2.1.21). Catalysed by beta-glucosidase: bglX (PNC201_22680); beta-glucosidase: bglA2 (PNC201_22690).
- Genistin => Genistein. Genistin + H2O <=> Genistein + beta-D-Glucose (R13052, EC 3.2.1.21). Catalysed by beta-glucosidase: bglX; beta-glucosidase: bglA2.
- Isoquercitrin => Quercetin. Isoquercitrin + H2O <=> Quercetin + beta-D-Glucose (R13065, EC 3.2.1.21). Catalysed by beta-glucosidase: bglX; beta-glucosidase: bglA2.
- Naringenin 7-O-beta-D-glucoside => Naringenin. Naringenin 7-O-beta-D-glucoside + H2O <=> Naringenin + beta-D-Glucose (R13081, EC 3.2.1.21). Catalysed by beta-glucosidase: bglX; beta-glucosidase: bglA2.

The pathway described above: Degradation of flavonoids - Pseudoalteromonas sp. NC201
KEGG pathway psen00946
Class: Metabolism > Biosynthesis of other secondary metabolites
